Cardiolipin Biosynthesis CL(18:1(9Z)/18:2(9Z,11Z)/16:0/16:1(9Z)) (PW765120)

Organism: Escherichia coli
Category: Metabolic

Proteins:
Pyruvate dehydrogenase

Genes in the diagram:
gpsA, plsB, plsC, cdsA, pssA, psd, pgpB, pgpA, clsC, ybhO, cls, pgsA

Metabolites:
3-Hydroxydodecanoyl-CoA; acyl-[acp] ; a holo-[acyl-carrier protein]; Carbon dioxide; CDP-DG(12:0(3-OH)/18:1(9Z)); CDP-DG(22:0/22:1(11Z)); CL(12:0(3-OH)/18:1(9Z)/12:0(3-OH)/18:1(9Z)); Coenzyme A; Cytidine monophosphate; Cytidine triphosphate; Dihydroxyacetone phosphate; Ethanolamine; Glycerol; Glycerol 3-phosphate; Hydrogen Ion; L-Serine; LysoPA(12:0(3-OH)/0:0); NADP; NADPH; Oleoyl-CoA; PA(12:0(3-OH)/18:1(9Z)); PE(12:0(3-OH)/18:1(9Z)); PG(12:0(3-OH)/18:1(9Z)); PGP(12:0(3-OH)/18:1(9Z)); Phosphate; PS(12:0(3-OH)/18:1(9Z)); Pyrophosphate; Water

Summary:
Phospholipids are membrane components in E. coli. The major phospholipids of E. coli are phosphatidylethanolamine, phosphatidylglycerol, and cardiolipin. All phospholipids contain sn-glycerol-3-phosphate esterified with fatty acids at the sn-1 and sn-2 positions. The reaction starts from a glycerone phosphate (dihydroxyacetone phosphate) produced in glycolysis. The glycerone phosphate is transformed into an sn-glycerol 3-phosphate (glycerol 3 phosphate) by NADPH-driven glycerol-3-phosphate dehydrogenase. sn-Glycerol 3-phosphate is transformed to a 1-acyl-sn-glycerol 3-phosphate (lysophosphatidic acid). This can be achieved by an sn-glycerol-3-phosphate acyltransferase that interacts either with a long-chain acyl-CoA or with an acyl-[acp]. The 1-acyl-sn-glycerol 3-phosphate is transformed into a 1,2-diacyl-sn-glycerol 3-phosphate (phosphatidic acid) through a 1-acylglycerol-3-phosphate O-acyltransferase. This compound is then converted into a CPD-diacylglycerol through a CTP phosphatidate cytididyltransferase. CPD-diacylglycerol can be transformed either into an L-1-phosphatidylserine or an L-1-phosphatidylglycerol-phosphate through a phosphatidylserine synthase or a phosphatidylglycerophosphate synthase, respectively. The L-1-phosphatidylserine transforms into L-1-phosphatidylethanolamine through a phosphatidylserine decarboxylase. On the other hand, L-1-phosphatidylglycerol-phosphate gets transformed into an L-1-phosphatidyl-glycerol through a phosphatidylglycerophosphatase. These 2 products combine to produce a cardiolipin and an ethanolamine. The L-1 phosphatidyl-glycerol can also interact with cardiolipin synthase resulting in a glycerol and a cardiolipin.

References:
PMID 26443744